Published model iJN746: Alternate Carbon and Nitrogen source, Amines and Polyamines Metabolism
Organism: Pseudomonas putida KT2440
1 reaction and 1 gene.
The model file names no subsystems; reactions are grouped by the subsystem or pathway that their identifiers have in BiGG, VMH, KEGG or MetaCyc, so a group may be only a fragment of its pathway.

1. choline sulphatase, EC 3.1.6.6
   Choline sulfate + H2O → Choline + H+ + Sulfate  (cytosol)
   Genes: PP_0077